task4_part1 (Omid-SH/COBRA-toolbox): Anaplerotic Reactions
Organism: an organism or community that the file does not name
8 reactions.
The model file names no subsystems; reactions are grouped by the subsystem or pathway that their identifiers have in BiGG, VMH, KEGG or MetaCyc, so a group may be only a fragment of its pathway.

- Isocitrate -> Glyoxylate + Succinate in the cytosol. Isocitrate lyase (EC 4.1.3.1), no gene assigned. Closed in the default model.
- Acetyl-CoA + Glyoxylate + H2O -> CoA + H+ + mal-L in the cytosol. Malate synthase (EC 2.3.3.9), no gene assigned. Closed in the default model.
- mal-L + NAD+ -> CO2 + NADH + Pyruvate in the cytosol. Malic enzyme (NAD) (EC 1.1.1.38, 1.1.1.39), no gene assigned.
- mal-L + NADP+ -> CO2 + NADPH + Pyruvate in the cytosol. Malic enzyme (NADP) (EC 1.1.1.40), no gene assigned.
- H2O + Diphosphate -> H+ + 2 Phosphate in the cytosol. Inorganic diphosphatase (EC 3.6.1.1), no gene assigned.
- H2O + Inorganic triphosphate -> H+ + Phosphate + Diphosphate in the cytosol. Inorganic triphosphatase (EC 3.6.1.25), no gene assigned.
- CO2 + H2O + Phosphoenolpyruvate -> H+ + Oxaloacetate + Phosphate in the cytosol. Phosphoenolpyruvate carboxylase (EC 4.1.1.31), no gene assigned.
- ATP C10H12N5O13P3 + Oxaloacetate -> ADP C10H12N5O10P2 + CO2 + Phosphoenolpyruvate in the cytosol. Phosphoenolpyruvate carboxykinase (EC 4.1.1.49), no gene assigned.